One subsystem of BiGGr 562_63863, a genome-scale metabolic model of Escherichia coli (genome 562.63863): 301 reactions and 274 genes (part 1 of 2).
The model file names no subsystems; reactions are grouped by the subsystem or pathway that their identifiers have in BiGG, VMH, KEGG or MetaCyc, so a group may be only a fragment of its pathway.

reaction | equation | compartment | EC | gene rule | PMID
sucrose transport via PEP:Pyr  (periplasm) | phosphonatoenolpyruvate [cytosol] + sucrose [periplasm] => pyruvate [cytosol] + sucrose 6(F)-phosphate(2-) [cytosol] | several | - | AMNPINJH_01401 and AMNPINJH_01403 and AMNPINJH_01402 and AMNPINJH_01389 | -
pyruvate reversible transport via proton symport (periplasm) | hydron [periplasm] + pyruvate [periplasm] <=> hydron [cytosol] + pyruvate [cytosol] | several | - | - | -
2-oxoglutarate reversible transport via symport (periplasm) | 2-oxoglutarate(2-) [periplasm] + hydron [periplasm] <=> 2-oxoglutarate(2-) [cytosol] + hydron [cytosol] | several | - | AMNPINJH_01233 | -
L-tryptophan reversible transport via proton symport (periplasm) | hydron [periplasm] + L-tryptophan zwitterion [periplasm] <=> hydron [cytosol] + L-tryptophan zwitterion [cytosol] | several | - | AMNPINJH_00642 or AMNPINJH_00076 or AMNPINJH_03841 | -
L-tyrosine reversible transport via proton symport (periplasm) | hydron [periplasm] + L-tyrosine [periplasm] <=> hydron [cytosol] + L-tyrosine [cytosol] | several | - | AMNPINJH_01964 or AMNPINJH_03841 | -
Xanthosine transport via proton symport (periplasm) | hydron [periplasm] + xanthosine [periplasm] <=> hydron [cytosol] + xanthosine [cytosol] | several | - | AMNPINJH_01414 | -
acetoacetate transport via proton symport  (periplasm) | acetoacetate [periplasm] + hydron [periplasm] <=> acetoacetate [cytosol] + hydron [cytosol] | several | - | AMNPINJH_01590 | -
L-arabinose transport via proton symport (periplasm) | aldehydo-L-arabinose [periplasm] + hydron [periplasm] <=> aldehydo-L-arabinose [cytosol] + hydron [cytosol] | several | - | AMNPINJH_01014 | -
L-arabinose transport via proton antiport (periplasm) | aldehydo-L-arabinose [cytosol] + hydron [periplasm] => aldehydo-L-arabinose [periplasm] + hydron [cytosol] | several | - | AMNPINJH_02369 | -
L-arabinose transport via ABC system (periplasm) | aldehydo-L-arabinose [periplasm] + ATP(4-) [cytosol] + H2O [cytosol] => ADP(3-) [cytosol] + aldehydo-L-arabinose [cytosol] + hydron [cytosol] + phosphate [cytosol] | several | 3.6.3.17 | AMNPINJH_01972 and AMNPINJH_01970 and AMNPINJH_01971 | -
adenine transport via proton symport (reversible) (periplasm) | adenine [periplasm] + hydron [periplasm] <=> adenine [cytosol] + hydron [cytosol] | several | - | AMNPINJH_00132 or AMNPINJH_00071 or AMNPINJH_00120 | -
allantoin transport in via proton symport (periplasm) | 1-(5-hydroxy-2-oxo-2,3-dihydroimidazol-4-yl)urea [periplasm] + hydron [periplasm] <=> 1-(5-hydroxy-2-oxo-2,3-dihydroimidazol-4-yl)urea [cytosol] + hydron [cytosol] | several | - | AMNPINJH_03467 | -
L-asparagine reversible transport via proton symport (periplasm) | L-asparagine [periplasm] + hydron [periplasm] <=> L-asparagine [cytosol] + hydron [cytosol] | several | - | AMNPINJH_02456 | -
L-fucose transport via proton symport (periplasm) | alpha-L-fucose [periplasm] + hydron [periplasm] <=> alpha-L-fucose [cytosol] + hydron [cytosol] | several | - | AMNPINJH_01054 | -
D-galactarte transport via proton symport, reversible (periplasm) | galactarate(2-) [periplasm] + hydron [periplasm] <=> galactarate(2-) [cytosol] + hydron [cytosol] | several | - | AMNPINJH_01066 or AMNPINJH_00685 | -
acetate reversible transport via proton symport (periplasm) | acetate [periplasm] + hydron [periplasm] <=> acetate [cytosol] + hydron [cytosol] | several | - | AMNPINJH_03948 | -
2-dehydro-3-deoxy-D-gluconate transport via proton symport, reversible (periplasm) | 2-dehydro-3-deoxy-D-gluconate [periplasm] + hydron [periplasm] <=> 2-dehydro-3-deoxy-D-gluconate [cytosol] + hydron [cytosol] | several | - | AMNPINJH_04465 | -
Butyrate transport via proton symport, reversible (periplasm) | butyrate [periplasm] + hydron [periplasm] <=> butyrate [cytosol] + hydron [cytosol] | several | - | AMNPINJH_01590 | -
L-carnitine outward transport (H+ antiport) | (R)-carnitine [periplasm] + hydron [periplasm] <=> (R)-carnitine [cytosol] + hydron [cytosol] | several | - | AMNPINJH_04246 | -
D-carnitine outward transport (H+ antiport) | (S)-carnitine [periplasm] + hydron [periplasm] <=> (S)-carnitine [cytosol] + hydron [cytosol] | several | - | AMNPINJH_04246 | -
L-carnitine/D-carnitine antiporter (periplasm) | (S)-carnitine [cytosol] + (R)-carnitine [periplasm] => (S)-carnitine [periplasm] + (R)-carnitine [cytosol] | several | - | AMNPINJH_03914 | -
D-carnitine transport via ABC system (periplasm) | ATP(4-) [cytosol] + (S)-carnitine [periplasm] + H2O [cytosol] => ADP(3-) [cytosol] + (S)-carnitine [cytosol] + hydron [cytosol] + phosphate [cytosol] | several | - | AMNPINJH_01181 and AMNPINJH_01183 and AMNPINJH_01182 | -
cronobetaine outward transport (H+ antiport) | (E)-4-(trimethylammonio)but-2-enoate [periplasm] + hydron [periplasm] <=> (E)-4-(trimethylammonio)but-2-enoate [cytosol] + hydron [cytosol] | several | - | AMNPINJH_04246 | -
phenylacetaldehyde reversible transport via proton symport (periplasm) | hydron [periplasm] + phenylacetaldehyde [periplasm] <=> hydron [cytosol] + phenylacetaldehyde [cytosol] | several | - | - | -
L-lactate reversible transport via proton symport (periplasm) | hydron [periplasm] + (S)-lactate [periplasm] <=> hydron [cytosol] + (S)-lactate [cytosol] | several | - | AMNPINJH_00184 or AMNPINJH_00848 | -
Indole transport via proton symport, irreversible (periplasm) | hydron [cytosol] + 3H-indole [cytosol] => hydron [periplasm] + 3H-indole [periplasm] | several | - | AMNPINJH_00538 and AMNPINJH_00539 and AMNPINJH_00781 | -
succinate transport via proton symport (2 H) (periplasm) | 2 hydron [periplasm] + succinate(2-) [periplasm] => 2 hydron [cytosol] + succinate(2-) [cytosol] | several | - | AMNPINJH_00265 or AMNPINJH_03948 | -
L-proline reversible transport via proton symport (periplasm) | hydron [periplasm] + L-proline [periplasm] <=> hydron [cytosol] + L-proline [cytosol] | several | - | AMNPINJH_04246 or AMNPINJH_03578 | -
D-fructuronate transport via proton symport, reversible (periplasm) | D-fructofuranuronate [periplasm] + hydron [periplasm] <=> D-fructofuranuronate [cytosol] + hydron [cytosol] | several | - | AMNPINJH_04036 | -
D-glycerate transport via proton symport, reversible (periplasm) | D-glycerate [periplasm] + hydron [periplasm] <=> D-glycerate [cytosol] + hydron [cytosol] | several | - | AMNPINJH_00685 or AMNPINJH_01066 | -
L-glutamate transport via proton symport, reversible (periplasm) | L-glutamate(1-) [periplasm] + hydron [periplasm] <=> L-glutamate(1-) [cytosol] + hydron [cytosol] | several | - | AMNPINJH_04282 | -
4-aminobutyrate/glutamate antiport (periplasm) | gamma-aminobutyric acid [cytosol] + L-glutamate(1-) [periplasm] <=> gamma-aminobutyric acid [periplasm] + L-glutamate(1-) [cytosol] | several | - | AMNPINJH_02412 | -
4-aminobutyrate transport in via proton symport (periplasm) | gamma-aminobutyric acid [periplasm] + hydron [periplasm] => gamma-aminobutyric acid [cytosol] + hydron [cytosol] | several | - | GAP | -
3-hydroxycinnamic acid transport via proton symport, reversible (periplasm) | trans-3-coumarate [periplasm] + hydron [periplasm] <=> trans-3-coumarate [cytosol] + hydron [cytosol] | several | - | AMNPINJH_03621 | -
L-histidine reversible transport via proton symport (periplasm) | hydron [periplasm] + L-histidine zwitterion [periplasm] <=> hydron [cytosol] + L-histidine zwitterion [cytosol] | several | - | AMNPINJH_03841 | -
D-galacturonate transport via proton symport, reversible (periplasm) | aldehydo-D-galacturonate [periplasm] + hydron [periplasm] <=> aldehydo-D-galacturonate [cytosol] + hydron [cytosol] | several | - | AMNPINJH_00719 | -
D-gluconate transport via proton symport, reversible (periplasm) | D-gluconate [periplasm] + hydron [periplasm] <=> D-gluconate [cytosol] + hydron [cytosol] | several | - | AMNPINJH_04036 or AMNPINJH_00358 or AMNPINJH_00378 | -
D-glucarate transport via proton symport, reversible (periplasm) | D-glucarate(2-) [periplasm] + hydron [periplasm] <=> D-glucarate(2-) [cytosol] + hydron [cytosol] | several | - | AMNPINJH_00685 or AMNPINJH_01066 | -
3-phenylpropionate transport via proton symport, reversible (periplasm) | hydron [periplasm] + 3-phenylpropionate [periplasm] <=> hydron [cytosol] + 3-phenylpropionate [cytosol] | several | - | AMNPINJH_01284 | -
D-glucuronate transport via proton symport, reversible (periplasm) | D-glucopyranuronate [periplasm] + hydron [periplasm] <=> D-glucopyranuronate [cytosol] + hydron [cytosol] | several | - | AMNPINJH_04465 or AMNPINJH_00719 | -
glycolate transport via proton symport, reversible (periplasm) | glycolate [periplasm] + hydron [periplasm] <=> glycolate [cytosol] + hydron [cytosol] | several | - | AMNPINJH_00184 or AMNPINJH_00848 | -
3-(3-hydroxyphenyl)propionate transport via proton symport, reversible (periplasm) | 3-(3-hydroxyphenyl)propanoate [periplasm] + hydron [periplasm] <=> 3-(3-hydroxyphenyl)propanoate [cytosol] + hydron [cytosol] | several | - | AMNPINJH_03621 | -
hexanoate transport via proton symport, reversible (periplasm) | hydron [periplasm] + hexanoate [periplasm] <=> hydron [cytosol] + hexanoate [cytosol] | several | - | AMNPINJH_01590 | -
D-lactate transport via proton symport (periplasm) | hydron [periplasm] + (R)-lactate [periplasm] <=> hydron [cytosol] + (R)-lactate [cytosol] | several | - | AMNPINJH_00184 or AMNPINJH_00848 | -
L-phenylalanine reversible transport via proton symport (periplasm) | hydron [periplasm] + L-phenylalanine zwitterion [periplasm] <=> hydron [cytosol] + L-phenylalanine zwitterion [cytosol] | several | - | AMNPINJH_03429 or AMNPINJH_03841 | -
5-Methylthio-D-ribose transport via proton symport (periplasm) | S-methyl-5-thio-D-ribofuranose [cytosol] + hydron [cytosol] => S-methyl-5-thio-D-ribofuranose [periplasm] + hydron [periplasm] | several | - | - | -
thymidine transport in via proton symport (periplasm) | hydron [periplasm] + thymidine [periplasm] => hydron [cytosol] + thymidine [cytosol] | several | - | AMNPINJH_00869 or AMNPINJH_01427 | -
3-hydroxypropionate transport via proton symport (periplasm) | 3-hydroxypropionate [cytosol] + hydron [cytosol] => 3-hydroxypropionate [periplasm] + hydron [periplasm] | several | - | - | -
D-xylose transport in via proton symport (periplasm) | hydron [periplasm] + D-xylopyranose [periplasm] => hydron [cytosol] + D-xylopyranose [cytosol] | several | - | AMNPINJH_04335 | -
p-aminobenzoyl glutamate:H+ symporter | N-(4-aminobenzoyl)-L-glutamate [periplasm] + hydron [periplasm] <=> N-(4-aminobenzoyl)-L-glutamate [cytosol] + hydron [cytosol] | several | - | AMNPINJH_02522 | -
L-idonate transport via proton symport, reversible (periplasm) | hydron [periplasm] + L-idonate [periplasm] <=> hydron [cytosol] + L-idonate [cytosol] | several | 3.6.3 | GAP | -
5-Dehydro-D-gluconate transport via proton symport, reversible (periplasm) | 5-dehydro-D-gluconate [periplasm] + hydron [periplasm] <=> 5-dehydro-D-gluconate [cytosol] + hydron [cytosol] | several | - | GAP | -
uridine transport in via proton symport (periplasm) | hydron [periplasm] + uridine [periplasm] => hydron [cytosol] + uridine [cytosol] | several | - | AMNPINJH_01414 | -
L-xylulose transport in via proton symport (periplasm) | hydron [periplasm] + L-xylulose [periplasm] => hydron [cytosol] + L-xylulose [cytosol] | several | - | AMNPINJH_00212 and AMNPINJH_00211 and AMNPINJH_00210 | -
N-acetylneuraminate proton symport (periplasm) | N-acetyl-beta-neuraminate [periplasm] + hydron [periplasm] => N-acetyl-beta-neuraminate [cytosol] + hydron [cytosol] | several | - | AMNPINJH_00579 | -
adenosine transport in via proton symport (periplasm) | adenosine [periplasm] + hydron [periplasm] => adenosine [cytosol] + hydron [cytosol] | several | - | AMNPINJH_00869 or AMNPINJH_01427 | -
L-aspartate transport in via proton symport (periplasm) | L-aspartate(1-) [periplasm] + hydron [periplasm] => L-aspartate(1-) [cytosol] + hydron [cytosol] | several | - | AMNPINJH_04282 | -
succinate:aspartate antiporter (periplasm) | L-aspartate(1-) [periplasm] + succinate(2-) [cytosol] <=> L-aspartate(1-) [cytosol] + succinate(2-) [periplasm] | several | - | AMNPINJH_04213 or AMNPINJH_04231 or AMNPINJH_03360 | -
L-aspartate uptake via facillitated diffusion | L-aspartate(1-) [periplasm] <=> L-aspartate(1-) [cytosol] | several | - | AMNPINJH_02705 | -
succinate:fumarate antiporter (periplasm) | fumarate(2-) [periplasm] + succinate(2-) [cytosol] <=> fumarate(2-) [cytosol] + succinate(2-) [periplasm] | several | - | AMNPINJH_04231 or AMNPINJH_03360 or AMNPINJH_04213 | -
fumarate transport via diffusion in (periplasm) | fumarate(2-) [periplasm] <=> fumarate(2-) [cytosol] | several | - | AMNPINJH_02705 | -
Tartrate/succinate antiporter (periplasm) | succinate(2-) [cytosol] + L-tartrate(2-) [periplasm] <=> succinate(2-) [periplasm] + L-tartrate(2-) [cytosol] | several | - | AMNPINJH_00753 | -
Succintate transport via proton symport (3 H) (periplasm) | 3 hydron [periplasm] + succinate(2-) [periplasm] => 3 hydron [cytosol] + succinate(2-) [cytosol] | several | - | AMNPINJH_04231 or AMNPINJH_04213 | -
Citrate transport via succinate antiport (periplasm) | citrate(3-) [periplasm] + succinate(2-) [cytosol] => citrate(3-) [cytosol] + succinate(2-) [periplasm] | several | - | AMNPINJH_03369 | -
citrate transport out via proton antiport (periplasm) | citrate(3-) [cytosol] + hydron [periplasm] => citrate(3-) [periplasm] + hydron [cytosol] | several | - | - | -
succinate:malate antiporter (periplasm) | (S)-malate(2-) [periplasm] + succinate(2-) [cytosol] <=> (S)-malate(2-) [cytosol] + succinate(2-) [periplasm] | several | - | AMNPINJH_04213 or AMNPINJH_04231 or AMNPINJH_03360 | -
L-malate transport out via proton antiport (periplasm) | hydron [periplasm] + (S)-malate(2-) [cytosol] => hydron [cytosol] + (S)-malate(2-) [periplasm] | several | - | - | -
Malate transport via proton symport (2 H) (periplasm) | 2 hydron [periplasm] + (S)-malate(2-) [periplasm] => 2 hydron [cytosol] + (S)-malate(2-) [cytosol] | several | - | AMNPINJH_00265 | -
Malate transport via proton symport (3 H) (periplasm) | 3 hydron [periplasm] + (S)-malate(2-) [periplasm] => 3 hydron [cytosol] + (S)-malate(2-) [cytosol] | several | - | AMNPINJH_04231 or AMNPINJH_04213 | -
succinate:D-tartrate antiporter (periplasm) | succinate(2-) [cytosol] + D-tartrate(2-) [periplasm] <=> succinate(2-) [periplasm] + D-tartrate(2-) [cytosol] | several | - | AMNPINJH_04231 | -
succinate transport via diffusion in (periplasm) | succinate(2-) [periplasm] <=> succinate(2-) [cytosol] | several | - | AMNPINJH_02705 | -
Aspartate transport via proton symport (2 H) (periplasm) | L-aspartate(1-) [periplasm] + 2 hydron [periplasm] => L-aspartate(1-) [cytosol] + 2 hydron [cytosol] | several | - | AMNPINJH_00265 | -
L-asparate transport via proton symport (3 H) (periplasm) | L-aspartate(1-) [periplasm] + 3 hydron [periplasm] => L-aspartate(1-) [cytosol] + 3 hydron [cytosol] | several | - | AMNPINJH_04213 or AMNPINJH_04231 | -
deoxyguanosine transport in via proton symport (periplasm) | 2'-deoxyguanosine [periplasm] + hydron [periplasm] => 2'-deoxyguanosine [cytosol] + hydron [cytosol] | several | - | AMNPINJH_00869 | -
deoxyinosine transport in via proton symport (periplasm) | 2'-deoxyinosine [periplasm] + hydron [periplasm] => 2'-deoxyinosine [cytosol] + hydron [cytosol] | several | - | AMNPINJH_00869 | -
deoxyuridine transport in via proton symport (periplasm) | 2'-deoxyuridine [periplasm] + hydron [periplasm] => 2'-deoxyuridine [cytosol] + hydron [cytosol] | several | - | AMNPINJH_01427 or AMNPINJH_00869 | -
D-galactose transport in via proton symport (periplasm) | alpha-D-galactose [periplasm] + hydron [periplasm] => alpha-D-galactose [cytosol] + hydron [cytosol] | several | - | AMNPINJH_00892 | -
Fumarate transport via proton symport (2 H) (periplasm) | fumarate(2-) [periplasm] + 2 hydron [periplasm] => fumarate(2-) [cytosol] + 2 hydron [cytosol] | several | - | AMNPINJH_00265 | -
Fumarate transport via proton symport (3 H) (periplasm) | fumarate(2-) [periplasm] + 3 hydron [periplasm] => fumarate(2-) [cytosol] + 3 hydron [cytosol] | several | - | AMNPINJH_04213 or AMNPINJH_04231 or AMNPINJH_03360 | -
cytosine transport in via proton symport (periplasm) | cytosine [periplasm] + hydron [periplasm] => cytosine [cytosol] + hydron [cytosol] | several | - | AMNPINJH_03638 | -
Cyanate transport via proton symport (periplasm) | cyanate [periplasm] + hydron [periplasm] => cyanate [cytosol] + hydron [cytosol] | several | - | AMNPINJH_03633 | -
cytidine transport in via proton symport (periplasm) | cytidine [periplasm] + hydron [periplasm] => cytidine [cytosol] + hydron [cytosol] | several | - | AMNPINJH_01427 or AMNPINJH_00869 | -
deoxyadenosine transport in via proton symport (periplasm) | 2'-deoxyadenosine [periplasm] + hydron [periplasm] => 2'-deoxyadenosine [cytosol] + hydron [cytosol] | several | - | AMNPINJH_01427 or AMNPINJH_00869 | -
deoxycytidine transport in via proton symport (periplasm) | 2'-deoxycytidine [periplasm] + hydron [periplasm] => 2'-deoxycytidine [cytosol] + hydron [cytosol] | several | - | AMNPINJH_01427 or AMNPINJH_00869 | -
Lysine/Cadaverine antiporter (periplasm) | cadaverine(2+) [cytosol] + hydron [periplasm] + L-lysinium(1+) [periplasm] => cadaverine(2+) [periplasm] + hydron [cytosol] + L-lysinium(1+) [cytosol] | several | - | AMNPINJH_04219 | -
L-lysine transport out via proton antiport (cytoplasm to periplasm) | hydron [periplasm] + L-lysinium(1+) [cytosol] => hydron [cytosol] + L-lysinium(1+) [periplasm] | several | - | AMNPINJH_00913 or AMNPINJH_03023 | -
L-lysine transport via ABC system (periplasm) | ATP(4-) [cytosol] + H2O [cytosol] + L-lysinium(1+) [periplasm] => ADP(3-) [cytosol] + hydron [cytosol] + L-lysinium(1+) [cytosol] + phosphate [cytosol] | several | 3.6.3.21 | AMNPINJH_01500 and AMNPINJH_01502 and AMNPINJH_01498 and AMNPINJH_01501 | -
L-lysine transport in via proton symport (periplasm) | hydron [periplasm] + L-lysinium(1+) [periplasm] => hydron [cytosol] + L-lysinium(1+) [cytosol] | several | - | AMNPINJH_01659 | -
enterochelin transport (secretion) | enterobactin [cytosol] + hydron [periplasm] => enterobactin [periplasm] + hydron [cytosol] | several | - | AMNPINJH_03391 | -
putrescine transport in via proton symport | hydron [periplasm] + 1,4-butanediammonium [periplasm] => hydron [cytosol] + 1,4-butanediammonium [cytosol] | several | - | AMNPINJH_03290 or AMNPINJH_02565 or AMNPINJH_01790 | -
putrescine/ornithine antiporter (periplasm) | L-ornithinium(1+) [cytosol] + 1,4-butanediammonium [periplasm] <=> L-ornithinium(1+) [periplasm] + 1,4-butanediammonium [cytosol] | several | - | AMNPINJH_03290 | -
ornithine transport via ABC system (periplasm) | ATP(4-) [cytosol] + H2O [cytosol] + L-ornithinium(1+) [periplasm] => ADP(3-) [cytosol] + hydron [cytosol] + L-ornithinium(1+) [cytosol] + phosphate [cytosol] | several | 3.6.3.21 | AMNPINJH_01501 and AMNPINJH_01500 and AMNPINJH_01502 and AMNPINJH_01498 | -
arginine/ornithine antiporter (periplasm) | L-argininium(1+) [periplasm] + L-ornithinium(1+) [cytosol] <=> L-argininium(1+) [cytosol] + L-ornithinium(1+) [periplasm] | several | - | AMNPINJH_02281 | -
Arginine/agmatine antiport (periplasm) | agmatinium(2+) [cytosol] + L-argininium(1+) [periplasm] <=> agmatinium(2+) [periplasm] + L-argininium(1+) [cytosol] | several | - | AMNPINJH_04241 | -
L-arginine transport out via proton antiport (cytoplasm to periplasm) | L-argininium(1+) [cytosol] + hydron [periplasm] => L-argininium(1+) [periplasm] + hydron [cytosol] | several | - | AMNPINJH_00913 | -
L-arginine transport via ABC system (periplasm) | L-argininium(1+) [periplasm] + ATP(4-) [cytosol] + H2O [cytosol] => ADP(3-) [cytosol] + L-argininium(1+) [cytosol] + hydron [cytosol] + phosphate [cytosol] | several | 3.6.3.21 | (AMNPINJH_01500 and AMNPINJH_01502 and AMNPINJH_01498 and AMNPINJH_01501) or (AMNPINJH_03036 and AMNPINJH_03040 and AMNPINJH_03037 and AMNPINJH_03038 and AMNPINJH_03039) | -
Lipoate transport via proton symport (periplasm) | hydron [periplasm] + (R)-lipoic acid [periplasm] => hydron [cytosol] + (R)-lipoic acid [cytosol] | several | - | - | -
shikimate transport in via proton symport (periplasm) | hydron [periplasm] + shikimate [periplasm] => hydron [cytosol] + shikimate [cytosol] | several | - | AMNPINJH_01825 | -
melibiose transport in via symport (periplasm) | hydron [periplasm] + melibiose [periplasm] => hydron [cytosol] + melibiose [cytosol] | several | - | AMNPINJH_04234 or AMNPINJH_03631 | -
melibiose transport in via antiport (periplasm) | hydron [periplasm] + melibiose [cytosol] => hydron [cytosol] + melibiose [periplasm] | several | - | AMNPINJH_02369 | -
L-rhamnose transport via proton symport (periplasm) | hydron [periplasm] + L-rhamnopyranose [periplasm] => hydron [cytosol] + L-rhamnopyranose [cytosol] | several | - | AMNPINJH_04467 | -
inosine transport in via proton symport (periplasm) | hydron [periplasm] + inosine [periplasm] => hydron [cytosol] + inosine [cytosol] | several | - | AMNPINJH_00869 or AMNPINJH_01414 or AMNPINJH_01427 | -
inosine transport out via proton antiport (perisplasm) | hydron [periplasm] + inosine [cytosol] => hydron [cytosol] + inosine [periplasm] | several | - | AMNPINJH_00122 | -
L-Lyxose transport via proton symport (periplasm) | hydron [periplasm] + L-lyxopyranose [periplasm] => hydron [cytosol] + L-lyxopyranose [cytosol] | several | - | AMNPINJH_04467 | -
Lactose transport via proton aniport (periplasm) | hydron [periplasm] + lactose [cytosol] => hydron [cytosol] + lactose [periplasm] | several | - | AMNPINJH_02369 or AMNPINJH_01645 or AMNPINJH_03884 | -
Lactose transport via proton symport (periplasm) | hydron [periplasm] + lactose [periplasm] => hydron [cytosol] + lactose [cytosol] | several | - | AMNPINJH_03631 | -
D-glucose transport in via proton symport (periplasm) | D-glucopyranose [periplasm] + hydron [periplasm] => D-glucopyranose [cytosol] + hydron [cytosol] | several | - | AMNPINJH_00892 | -
xanthine transport in via proton symport (periplasm) | hydron [periplasm] + 7H-xanthine [periplasm] => hydron [cytosol] + 7H-xanthine [cytosol] | several | - | AMNPINJH_00954 or AMNPINJH_00132 or AMNPINJH_00949 | -
xanthine reversible transport (periplasm) | 7H-xanthine [periplasm] <=> 7H-xanthine [cytosol] | several | - | - | -
guanine transport in via proton symport (periplasm) | guanine [periplasm] + hydron [periplasm] => guanine [cytosol] + hydron [cytosol] | several | - | AMNPINJH_00132 | -
Guanine transport via diffusion (periplasm) | guanine [periplasm] <=> guanine [cytosol] | several | - | AMNPINJH_00952 or AMNPINJH_04297 | -
formate transport via proton symport (uptake only, periplasm) | formate [periplasm] + hydron [periplasm] => formate [cytosol] + hydron [cytosol] | several | - | AMNPINJH_02993 or AMNPINJH_01329 | -
formate transport via diffusion (cytoplasm to periplasm) | formate [cytosol] => formate [periplasm] | several | - | AMNPINJH_02993 or AMNPINJH_01329 | -
manganese (Mn+2) transport in via proton symport (periplasm) | hydron [periplasm] + manganese(2+) [periplasm] => hydron [cytosol] + manganese(2+) [cytosol] | several | - | AMNPINJH_01428 | -
L-homoserineserine efflux via proton symport | hydron [periplasm] + L-homoserine [cytosol] => hydron [cytosol] + L-homoserine [periplasm] | several | - | AMNPINJH_03091 or AMNPINJH_04549 | -
uracil transport in via proton symport (periplasm) | hydron [periplasm] + uracil [periplasm] => hydron [cytosol] + uracil [cytosol] | several | - | AMNPINJH_01324 or AMNPINJH_02890 | -
uracil export via facillitated diffusion (periplasm) | uracil [cytosol] => uracil [periplasm] | several | - | - | -
guanosine transport in via proton symport (periplasm) | guanosine [periplasm] + hydron [periplasm] => guanosine [cytosol] + hydron [cytosol] | several | - | AMNPINJH_00869 | -
guanosine transport out via proton antiport (periplasm) | guanosine [cytosol] + hydron [periplasm] => guanosine [periplasm] + hydron [cytosol] | several | - | AMNPINJH_00122 | -
Glycine betaine transport via proton symport (periplasm) | glycine betaine [periplasm] + hydron [periplasm] => glycine betaine [cytosol] + hydron [cytosol] | several | - | AMNPINJH_02074 or AMNPINJH_04246 | -
Glycine betaine transport via proton antiport (periplasm) | glycine betaine [cytosol] + hydron [periplasm] => glycine betaine [periplasm] + hydron [cytosol] | several | - | AMNPINJH_01914 | -
Glycine betaine transport via ABC system (periplasm) | ATP(4-) [cytosol] + glycine betaine [periplasm] + H2O [cytosol] => ADP(3-) [cytosol] + glycine betaine [cytosol] + hydron [cytosol] + phosphate [cytosol] | several | - | (AMNPINJH_01684 and AMNPINJH_01686 and AMNPINJH_01685 and AMNPINJH_01687) or (AMNPINJH_01183 and AMNPINJH_01181 and AMNPINJH_01182) | -
D-galactonate transport via proton symport (periplasm) | D-galactonate [periplasm] + hydron [periplasm] => D-galactonate [cytosol] + hydron [cytosol] | several | - | AMNPINJH_00093 | -
D-serine transport in via proton symport (periplasm) | hydron [periplasm] + D-serine [periplasm] => hydron [cytosol] + D-serine [cytosol] | several | - | AMNPINJH_04129 | -
L-threonine efflux transport via proton antiport (periplasm) | hydron [periplasm] + L-threonine zwitterion [cytosol] => hydron [cytosol] + L-threonine zwitterion [periplasm] | several | - | AMNPINJH_03091 or AMNPINJH_04550 | -
L-threonine transport via ABC system (periplasm) | ATP(4-) [cytosol] + H2O [cytosol] + L-threonine zwitterion [periplasm] => ADP(3-) [cytosol] + hydron [cytosol] + phosphate [cytosol] + L-threonine zwitterion [cytosol] | several | - | AMNPINJH_00338 and AMNPINJH_00339 and AMNPINJH_00334 and AMNPINJH_00337 and AMNPINJH_00340 | -
L-threonine  via sodium symport (periplasm) | sodium(1+) [periplasm] + L-threonine zwitterion [periplasm] => sodium(1+) [cytosol] + L-threonine zwitterion [cytosol] | several | - | AMNPINJH_00723 | -
L-threonine reversible transport via proton symport (periplasm) | hydron [periplasm] + L-threonine zwitterion [periplasm] => hydron [cytosol] + L-threonine zwitterion [cytosol] | several | - | AMNPINJH_00695 | -
Orotate transport via proton symport (2 H) (periplasm) | 2 hydron [periplasm] + orotate [periplasm] => 2 hydron [cytosol] + orotate [cytosol] | several | - | AMNPINJH_00265 | -
D-Malate transport via proton symport (2 H) (periplasm) | 2 hydron [periplasm] + (R)-malate(2-) [periplasm] => 2 hydron [cytosol] + (R)-malate(2-) [cytosol] | several | - | AMNPINJH_00265 | -
choline transport via proton symport (periplasm) | choline [periplasm] + hydron [periplasm] => choline [cytosol] + hydron [cytosol] | several | - | AMNPINJH_02074 | -
choline transport via proton antiport (periplasm) | choline [cytosol] + hydron [periplasm] => choline [periplasm] + hydron [cytosol] | several | - | AMNPINJH_01914 | -
choline transport via ABC system (periplasm) | ATP(4-) [cytosol] + choline [periplasm] + H2O [cytosol] => ADP(3-) [cytosol] + choline [cytosol] + hydron [cytosol] + phosphate [cytosol] | several | - | AMNPINJH_01686 and AMNPINJH_01687 and AMNPINJH_01684 and AMNPINJH_01685 | -
L-phenylalanine transport out (periplasm) | L-phenylalanine zwitterion [cytosol] => L-phenylalanine zwitterion [periplasm] | several | - | AMNPINJH_02434 | -
L-tyrosine transport out (periplasm) | L-tyrosine [cytosol] => L-tyrosine [periplasm] | several | - | AMNPINJH_02434 | -
L-tryptophan transport out (periplasm) | L-tryptophan zwitterion [cytosol] => L-tryptophan zwitterion [periplasm] | several | - | AMNPINJH_02434 | -
taurine transport via ABC system (periplasm) | ATP(4-) [cytosol] + H2O [cytosol] + taurine [periplasm] => ADP(3-) [cytosol] + hydron [cytosol] + phosphate [cytosol] + taurine [cytosol] | several | 3.6.3.36 | AMNPINJH_03613 and AMNPINJH_03611 and AMNPINJH_03612 | -
NMN transport via NMN glycohydrolase (periplasm) | H2O [cytosol] + NMN(-) [periplasm] => hydron [cytosol] + nicotinamide [cytosol] + D-ribofuranose 5-phosphate(2-) [cytosol] | several | 3.2.2.14 | - | -
thiamine transport via ABC system (periplasm) | ATP(4-) [cytosol] + H2O [cytosol] + thiamine(1+) [periplasm] => ADP(3-) [cytosol] + hydron [cytosol] + phosphate [cytosol] + thiamine(1+) [cytosol] | several | - | AMNPINJH_03889 and AMNPINJH_03887 and AMNPINJH_03888 | -
trehalose transport via PEP:Pyr PTS (periplasm) | phosphonatoenolpyruvate [cytosol] + alpha,alpha-trehalose [periplasm] => pyruvate [cytosol] + alpha,alpha-trehalose 6-phosphate(2-) [cytosol] | several | 2.7.1.69 | AMNPINJH_01401 and AMNPINJH_04099 and AMNPINJH_01402 and AMNPINJH_01403 | -
D-xylose transport via ABC system (periplasm) | ATP(4-) [cytosol] + H2O [cytosol] + D-xylopyranose [periplasm] => ADP(3-) [cytosol] + hydron [cytosol] + phosphate [cytosol] + D-xylopyranose [cytosol] | several | - | AMNPINJH_00221 and AMNPINJH_00223 and AMNPINJH_00222 | -
Cob(1)alamin transport via ABC system (periplasm) | ATP(4-) [cytosol] + cob(I)alamin(1-) [periplasm] + H2O [cytosol] => ADP(3-) [cytosol] + cob(I)alamin(1-) [cytosol] + hydron [cytosol] + phosphate [cytosol] | several | 3.6.3.33 | AMNPINJH_02168 and AMNPINJH_03794 and AMNPINJH_02166 | -
N-Acetyl-D-glucosamine transport via PEP:Pyr PTS  (periplasm) | N-acetyl-D-glucosamine [periplasm] + phosphonatoenolpyruvate [cytosol] => N-acetyl-D-glucosamine 6-phosphate(2-) [cytosol] + pyruvate [cytosol] | several | - | (AMNPINJH_01402 and AMNPINJH_01401 and AMNPINJH_01403 and AMNPINJH_02789) or (AMNPINJH_01403 and AMNPINJH_01402 and AMNPINJH_03303) | -
N-acetyl-D-mannosamine transport via PTS  (periplasm) | N-acetyl-D-mannosamine [periplasm] + phosphonatoenolpyruvate [cytosol] => N-acetyl-D-mannopyranosamine 6-phosphate(2-) [cytosol] + pyruvate [cytosol] | several | - | AMNPINJH_01403 and AMNPINJH_02055 and AMNPINJH_01402 and AMNPINJH_02056 and AMNPINJH_02054 | -
M-diaminopimelic acid ABC transport (periplasm) | meso-2,6-diaminopimelic acid dizwitterion [periplasm] + ATP(4-) [cytosol] + H2O [cytosol] => meso-2,6-diaminopimelic acid dizwitterion [cytosol] + ADP(3-) [cytosol] + hydron [cytosol] + phosphate [cytosol] | several | - | - | -
Na+/Acetate symport (periplasm) | acetate [periplasm] + sodium(1+) [periplasm] => acetate [cytosol] + sodium(1+) [cytosol] | several | - | AMNPINJH_04293 | -
Dihydroxyacetone transport via facilitated diffusion (periplasm) | dihydroxyacetone [periplasm] <=> dihydroxyacetone [cytosol] | several | - | - | -
D-allose transport via ABC system (periplasm) | aldehydo-D-allose [periplasm] + ATP(4-) [cytosol] + H2O [cytosol] => ADP(3-) [cytosol] + aldehydo-D-allose [cytosol] + hydron [cytosol] + phosphate [cytosol] | several | - | AMNPINJH_04270 and AMNPINJH_04269 and AMNPINJH_04271 | -
L-aspartate transport via ABC system (periplasm) | L-aspartate(1-) [periplasm] + ATP(4-) [cytosol] + H2O [cytosol] => ADP(3-) [cytosol] + L-aspartate(1-) [cytosol] + hydron [cytosol] + phosphate [cytosol] | several | 3.6.3.21 | AMNPINJH_03324 and AMNPINJH_03327 and AMNPINJH_03323 and AMNPINJH_03325 | -
Hypoxanthine transport (periplasm) | hypoxanthine [periplasm] <=> hypoxanthine [cytosol] | several | - | AMNPINJH_04297 or AMNPINJH_00952 | -
Nicotinic acid uptake (periplasm) | nicotinate [periplasm] => nicotinate [cytosol] | several | - | - | -
Carnitine/butyrobetaine antiporter (periplasm) | (R)-carnitine [periplasm] + 4-(trimethylammonio)butanoate [cytosol] => (R)-carnitine [cytosol] + 4-(trimethylammonio)butanoate [periplasm] | several | - | AMNPINJH_03914 | -
D-fructose transport via PEP:Pyr PTS (periplasm) | beta-D-fructofuranose [periplasm] + phosphonatoenolpyruvate [cytosol] => beta-D-fructofuranose 1-phosphate(2-) [cytosol] + pyruvate [cytosol] | several | - | AMNPINJH_01403 and AMNPINJH_01648 and AMNPINJH_01646 and AMNPINJH_01402 | -
D-sorbitol transport via PEP:Pyr PTS (periplasm) | phosphonatoenolpyruvate [cytosol] + D-glucitol [periplasm] => pyruvate [cytosol] + D-glucitol 6-phosphate(2-) [cytosol] | several | - | AMNPINJH_01402 and AMNPINJH_01156 and AMNPINJH_01157 and AMNPINJH_01158 and AMNPINJH_01403 | -
butanesulfonate transport via ABC system (periplasm) | ATP(4-) [cytosol] + butane-1-sulfonate [periplasm] + H2O [cytosol] => ADP(3-) [cytosol] + butane-1-sulfonate [cytosol] + hydron [cytosol] + phosphate [cytosol] | several | - | (AMNPINJH_02962 and AMNPINJH_02963 and AMNPINJH_02960) or (AMNPINJH_03612 and AMNPINJH_03613 and AMNPINJH_03611) | -
ethanesulfonate transport via ABC system (periplasm) | ATP(4-) [cytosol] + ethanesulfonate [periplasm] + H2O [cytosol] => ADP(3-) [cytosol] + ethanesulfonate [cytosol] + hydron [cytosol] + phosphate [cytosol] | several | - | AMNPINJH_02962 and AMNPINJH_02963 and AMNPINJH_02960 | -
sulfoacetate transport via ABC system (periplasm) | ATP(4-) [cytosol] + H2O [cytosol] + sulfonatoacetate [periplasm] => ADP(3-) [cytosol] + hydron [cytosol] + phosphate [cytosol] + sulfonatoacetate [cytosol] | several | - | AMNPINJH_02962 and AMNPINJH_02963 and AMNPINJH_02960 | -
protoheme transport via ABC system (periplasm) | ATP(4-) [cytosol] + H2O [cytosol] + ferroheme b(2-) [cytosol] => ADP(3-) [cytosol] + hydron [cytosol] + ferroheme b(2-) [periplasm] + phosphate [cytosol] | several | 3.6.3.41 | AMNPINJH_01617 and AMNPINJH_01616 and AMNPINJH_01618 and AMNPINJH_01615 and AMNPINJH_01614 | -

Subsystem: Transport, Inner Membrane